One subsystem of AGORA 1.03 Lysinibacillus fusiformis ZB2, a genome-scale metabolic model of Lysinibacillus fusiformis ZB2: 18 reactions and 6 genes.

reaction | equation | compartment | EC | gene rule | PMID
Hydrolysis of L-alanyl-L-aspartate | L-alanyl-L-aspartate + H2O <-> L-alanine + L-aspartate(1-) | cytosol | - | ((g.25748.CDS.2739)) or ((g.25748.CDS.2121)) or ((g.25748.CDS.3979 or g.25748.CDS.4255 or g.25748.CDS.207 or g.25748.CDS.518)) | -
Hydrolysis of L-alanyl-L-glutamine | L-alanyl-L-glutamine + H2O <-> L-alanine + L-glutamine | cytosol | - | ((g.25748.CDS.2739)) or ((g.25748.CDS.2121)) or ((g.25748.CDS.4255 or g.25748.CDS.207 or g.25748.CDS.3979 or g.25748.CDS.518)) | -
Hydrolysis of L-alanyl-L-glutamate | L-alanyl-L-glutamate + H2O <-> L-alanine + L-glutamate(1-) | cytosol | - | ((g.25748.CDS.2739)) or ((g.25748.CDS.2121)) or ((g.25748.CDS.518 or g.25748.CDS.207 or g.25748.CDS.4255 or g.25748.CDS.3979)) | -
Hydrolysis of L-alanylglycine | L-alanylglycine + H2O <-> L-alanine + Glycine | cytosol | - | ((g.25748.CDS.2739)) or ((g.25748.CDS.2121)) or ((g.25748.CDS.518 or g.25748.CDS.3979 or g.25748.CDS.4255 or g.25748.CDS.207)) | -
Hydrolysis of L-alanyl-L-histidine | L-alanyl-L-histidine + H2O <-> L-alanine + L-histidine | cytosol | - | ((g.25748.CDS.2739)) or ((g.25748.CDS.2121)) or ((g.25748.CDS.4255 or g.25748.CDS.207 or g.25748.CDS.3979 or g.25748.CDS.518)) | -
Hydrolysis of L-alanyl-L-leucine | L-alanyl-L-leucine + H2O <-> L-alanine + L-leucine | cytosol | - | ((g.25748.CDS.2739)) or ((g.25748.CDS.2121)) or ((g.25748.CDS.518 or g.25748.CDS.207 or g.25748.CDS.4255 or g.25748.CDS.3979)) | -
Hydrolysis of L-alanyl-L-threonine | L-alanyl-L-threonine + H2O <-> L-alanine + L-threonine | cytosol | - | ((g.25748.CDS.2739)) or ((g.25748.CDS.2121)) or ((g.25748.CDS.3979 or g.25748.CDS.207 or g.25748.CDS.4255 or g.25748.CDS.518)) | -
Hydrolysis of L-methionyl-L-alanine | H2O + L-methionyl-L-alanine <-> L-alanine + L-methionine | cytosol | - | ((g.25748.CDS.2739)) or ((g.25748.CDS.2121)) or ((g.25748.CDS.3979 or g.25748.CDS.4255 or g.25748.CDS.207 or g.25748.CDS.518)) | -
Hydrolysis of Glycyl-L-methionine | Glycyl-L-methionine + H2O <-> Glycine + L-methionine | cytosol | - | ((g.25748.CDS.2739)) or ((g.25748.CDS.2121)) or ((g.25748.CDS.207 or g.25748.CDS.4255 or g.25748.CDS.3979 or g.25748.CDS.518)) | -
Hydrolysis of Glycyl-L-asparagine | Glycyl-L-asparagine + H2O <-> L-asparagine + Glycine | cytosol | - | ((g.25748.CDS.2739)) or ((g.25748.CDS.2121)) or ((g.25748.CDS.518 or g.25748.CDS.3979 or g.25748.CDS.4255 or g.25748.CDS.207)) | -
Hydrolysis of Glycyl-L-aspartate | Glycyl-L-aspartate + H2O <-> L-aspartate(1-) + Glycine | cytosol | - | ((g.25748.CDS.2739)) or ((g.25748.CDS.2121)) or ((g.25748.CDS.3979 or g.25748.CDS.207 or g.25748.CDS.4255 or g.25748.CDS.518)) | -
Hydrolysis of Glycyl-L-glutamine | Glycyl-L-glutamine + H2O <-> L-glutamine + Glycine | cytosol | - | ((g.25748.CDS.2739)) or ((g.25748.CDS.2121)) or ((g.25748.CDS.3979 or g.25748.CDS.207 or g.25748.CDS.4255 or g.25748.CDS.518)) | -
Hydrolysis of Glycyl-L-glutamate | Glycyl-L-glutamate + H2O <-> L-glutamate(1-) + Glycine | cytosol | - | ((g.25748.CDS.2739)) or ((g.25748.CDS.2121)) or ((g.25748.CDS.3979 or g.25748.CDS.4255 or g.25748.CDS.207 or g.25748.CDS.518)) | -
Hydrolysis of Glycylleucine | Glycylleucine + H2O <-> Glycine + L-leucine | cytosol | 3.4.11.2 | ((g.25748.CDS.2739)) or ((g.25748.CDS.2121)) or ((g.25748.CDS.207 or g.25748.CDS.4255 or g.25748.CDS.3979 or g.25748.CDS.518)) | -
Hydrolysis of Glycylphenylalanine | Glycylphenylalanine + H2O <-> Glycine + L-phenylalanine | cytosol | 3.4.11.2, 3.4.13 | ((g.25748.CDS.2739)) or ((g.25748.CDS.2121)) or ((g.25748.CDS.518 or g.25748.CDS.3979 or g.25748.CDS.207 or g.25748.CDS.4255)) | -
Hydrolysis of Prolylglycine | Glycylproline + H2O <-> Glycine + L-proline | cytosol | 3.4.13.18 | ((g.25748.CDS.2739)) or ((g.25748.CDS.2121)) or ((g.25748.CDS.518 or g.25748.CDS.207 or g.25748.CDS.4255 or g.25748.CDS.3979)) | -
Hydrolysis of Glycyl-L-tyrosine | Glycyl-L-tyrosine + H2O <-> Glycine + L-tyrosine | cytosol | - | ((g.25748.CDS.2739)) or ((g.25748.CDS.2121)) or ((g.25748.CDS.518 or g.25748.CDS.207 or g.25748.CDS.4255 or g.25748.CDS.3979)) | -
Gly-Cys aminopeptidase | Gly-Cys + H2O -> L-cysteine + Glycine | cytosol | - | ((g.25748.CDS.2739)) or ((g.25748.CDS.2121)) or ((g.25748.CDS.4255 or g.25748.CDS.207 or g.25748.CDS.3979 or g.25748.CDS.518)) | -

Subsystem: Peptide metabolism